One subsystem of 652.6 (emmamglass/ProbioticsAndWomensHealth), a genome-scale metabolic model of Aeromonas schubertii: 9 reactions and 11 genes.
The model file names no subsystems; reactions are grouped by the subsystem or pathway that their identifiers have in BiGG, VMH, KEGG or MetaCyc, so a group may be only a fragment of its pathway.
Identifiers like sok:D0B54_22665 are KEGG genes, often of other species, which seem to stand in for this genome's matching genes.

1. 4-isopropenyl-7-methyloxepan-2-one lactonohydrolase, EC 3.1.1.83
   (4S,7R)-4-Isopropenyl-7-methyl-2-oxo-oxepanone + H2O => (3S)-6-Hydroxy-3-isopropenyl-heptanoate + H+  (cytosol)
   Genes: sok:D0B54_22665 or kphy:AOZ06_24390 or lmoi:VV02_16325 or lmoi:VV02_08280 or mgk:FSB76_22210

2. cis-2-Methyl-5-isopropylhexa-2,5-dienoyl-CoA hydro-lyase, EC 4.2.1.17
   cis-2-Methyl-5-isopropylhexa-2,5-dienoyl-CoA + H2O <=> 3-Hydroxy-2,6-dimethyl-5-methylene-heptanoyl-CoA  (cytosol)
   Genes: anx:ACH33_09500 or asr:WL1483_3914 or asr:WL1483_2440

3. trans-2-Methyl-5-isopropylhexa-2,5-dienoyl-CoA hydro-lyase, EC 4.2.1.17
   trans-2-Methyl-5-isopropylhexa-2,5-dienoyl-CoA + H2O <=> 3-Hydroxy-2,6-dimethyl-5-methylene-heptanoyl-CoA  (cytosol)
   Genes: anx:ACH33_09500 or asr:WL1483_3914 or asr:WL1483_2440

4. limonene,NADPH:oxygen oxidoreductase, EC 1.14.13.107
   (+)-Limonene + NADPH + O2 + H+ => Limonene oxide + H2O + NADP  (cytosol)
   Genes: trb:HB776_22705

5. (S)-limonene,NADH:oxygen oxidoreductase, EC 1.14.13.107
   Limonene + NADH + O2 + H+ => (4S)-Limonene-1,2-epoxide + H2O + NAD  (cytosol)
   Genes: trb:HB776_22705

6. Limonene 1,2-Monooxygenase, EC 1.14.13.107
   NADH + O2 + H+ + (+)-Limonene => H2O + NAD + Limonene oxide  (cytosol)
   Genes: trb:HB776_22705

7. (S)-limonene,NADPH:oxygen oxidoreductase, EC 1.14.13.107
   NADPH + O2 + H+ + Limonene => H2O + NADP + (4S)-Limonene-1,2-epoxide  (cytosol)
   Genes: trb:HB776_22705

8. Perillyl-alcohol:NAD+ oxidoreductase, EC 1.1.1.144
   Perillyl alcohol + NAD <=> Perillaldehyde + NADH + H+  (cytosol)
   Genes: ag:AAC25032

9. Aldehyde:NAD+ oxidoreductase, EC 1.2.1.3
   H2O + NAD + Perillaldehyde <=> Perillic acid + NADH + 2 H+  (cytosol)
   Genes: bxe:Bxe_A0172

Subsystem: Limonene and pinene degradation